AGORA2 Escherichia coli P0304777 3: Peptide metabolism
Organism: Escherichia coli P0304777 3
18 reactions and 8 genes.

1. Hydrolysis of L-alanyl-L-aspartate (ALAASP1c), EC 3.4.11.23
   L-alanyl-L-aspartate + H2O <=> L-alanine + L-aspartate  (cytosol)
   Genes: ECP03047773_RS21410 or ECP03047773_RS00880 or ECP03047773_RS10630 or ECP03047773_RS17865 or ECP03047773_RS21010 or ECP03047773_RS18385 or ECP03047773_RS09725 or (ECP03047773_RS18385 or ECP03047773_RS00435)

2. Hydrolysis of L-alanyl-L-glutamine (ALAGLN1c), EC 3.4.11.23
   L-alanyl-L-glutamine + H2O <=> L-alanine + L-glutamine  (cytosol)
   Genes: ECP03047773_RS21410 or ECP03047773_RS00880 or ECP03047773_RS10630 or ECP03047773_RS17865 or ECP03047773_RS21010 or ECP03047773_RS18385 or ECP03047773_RS09725 or (ECP03047773_RS18385 or ECP03047773_RS00435)

3. Hydrolysis of L-alanyl-L-glutamate (ALAGLU1c), EC 3.4.11.23
   L-alanyl-L-glutamate + H2O <=> L-alanine + L-glutamate  (cytosol)
   Genes: ECP03047773_RS21410 or ECP03047773_RS00880 or ECP03047773_RS10630 or ECP03047773_RS17865 or ECP03047773_RS21010 or ECP03047773_RS18385 or ECP03047773_RS09725 or (ECP03047773_RS00435 or ECP03047773_RS18385)

4. Hydrolysis of L-alanylglycine (ALAGLY1c), EC 3.4.11.23
   L-alanylglycine + H2O <=> L-alanine + Glycine  (cytosol)
   Genes: ECP03047773_RS21410 or ECP03047773_RS00880 or ECP03047773_RS10630 or ECP03047773_RS17865 or ECP03047773_RS21010 or ECP03047773_RS18385 or ECP03047773_RS09725 or (ECP03047773_RS00435 or ECP03047773_RS18385)

5. Hydrolysis of L-alanyl-L-histidine (ALAHIS1c), EC 3.4.11.23
   L-alanyl-L-histidine + H2O <=> L-alanine + L-histidine  (cytosol)
   Genes: ECP03047773_RS21410 or ECP03047773_RS00880 or ECP03047773_RS10630 or ECP03047773_RS17865 or ECP03047773_RS21010 or ECP03047773_RS18385 or ECP03047773_RS09725 or (ECP03047773_RS00435 or ECP03047773_RS18385)

6. Hydrolysis of L-alanyl-L-leucine (ALALEU1c), EC 3.4.11.23
   L-alanyl-L-leucine + H2O <=> L-alanine + L-leucine  (cytosol)
   Genes: ECP03047773_RS21410 or ECP03047773_RS00880 or ECP03047773_RS10630 or ECP03047773_RS17865 or ECP03047773_RS21010 or ECP03047773_RS18385 or ECP03047773_RS09725 or (ECP03047773_RS00435 or ECP03047773_RS18385)

7. Hydrolysis of L-alanyl-L-threonine (ALATHR1c), EC 3.4.11.23
   L-alanyl-L-threonine + H2O <=> L-alanine + L-threonine  (cytosol)
   Genes: ECP03047773_RS21410 or ECP03047773_RS00880 or ECP03047773_RS10630 or ECP03047773_RS17865 or ECP03047773_RS21010 or ECP03047773_RS18385 or ECP03047773_RS09725 or (ECP03047773_RS18385 or ECP03047773_RS00435)

8. Hydrolysis of L-methionyl-L-alanine (METALA1c), EC 3.4.11.23
   H2O + L-methionyl-L-alanine <=> L-alanine + L-methionine  (cytosol)
   Genes: ECP03047773_RS21410 or ECP03047773_RS00880 or ECP03047773_RS10630 or ECP03047773_RS17865 or ECP03047773_RS21010 or ECP03047773_RS18385 or ECP03047773_RS09725 or (ECP03047773_RS00435 or ECP03047773_RS18385)

9. Hydrolysis of Glycyl-L-methionine (GLYMET1c), EC 3.4.11.23
   Glycyl-L-methionine + H2O <=> Glycine + L-methionine  (cytosol)
   Genes: ECP03047773_RS21410 or ECP03047773_RS00880 or ECP03047773_RS10630 or ECP03047773_RS17865 or ECP03047773_RS21010 or ECP03047773_RS18385 or ECP03047773_RS09725 or (ECP03047773_RS18385 or ECP03047773_RS00435)

10. Hydrolysis of Glycyl-L-asparagine (GLYASN1c), EC 3.4.11.23
   Glycyl-L-asparagine + H2O <=> L-asparagine + Glycine  (cytosol)
   Genes: ECP03047773_RS21410 or ECP03047773_RS00880 or ECP03047773_RS10630 or ECP03047773_RS17865 or ECP03047773_RS21010 or ECP03047773_RS18385 or ECP03047773_RS09725 or (ECP03047773_RS18385 or ECP03047773_RS00435)

11. Hydrolysis of Glycyl-L-aspartate (GLYASP1c), EC 3.4.11.23
   Glycyl-L-aspartate + H2O <=> L-aspartate + Glycine  (cytosol)
   Genes: ECP03047773_RS21410 or ECP03047773_RS00880 or ECP03047773_RS10630 or ECP03047773_RS17865 or ECP03047773_RS21010 or ECP03047773_RS18385 or ECP03047773_RS09725 or (ECP03047773_RS00435 or ECP03047773_RS18385)

12. Hydrolysis of Glycyl-L-glutamine (GLYGLN1c), EC 3.4.11.23
   Glycyl-L-glutamine + H2O <=> L-glutamine + Glycine  (cytosol)
   Genes: ECP03047773_RS21410 or ECP03047773_RS00880 or ECP03047773_RS10630 or ECP03047773_RS17865 or ECP03047773_RS21010 or ECP03047773_RS18385 or ECP03047773_RS09725 or (ECP03047773_RS18385 or ECP03047773_RS00435)

13. Hydrolysis of Glycyl-L-glutamate (GLYGLU1c), EC 3.4.11.23
   Glycyl-L-glutamate + H2O <=> L-glutamate + Glycine  (cytosol)
   Genes: ECP03047773_RS21410 or ECP03047773_RS00880 or ECP03047773_RS10630 or ECP03047773_RS17865 or ECP03047773_RS21010 or ECP03047773_RS18385 or ECP03047773_RS09725 or (ECP03047773_RS18385 or ECP03047773_RS00435)

14. Hydrolysis of Glycylleucine (GLYLEUHYDROc), EC 3.4.11.2
   Glycylleucine + H2O <=> Glycine + L-leucine  (cytosol)
   Genes: ECP03047773_RS21410 or ECP03047773_RS00880 or ECP03047773_RS10630 or ECP03047773_RS17865 or ECP03047773_RS21010 or ECP03047773_RS18385 or ECP03047773_RS09725 or (ECP03047773_RS00435 or ECP03047773_RS18385)

15. Hydrolysis of Glycylphenylalanine (GLYPHEHYc), EC 3.4.11.2
   Glycylphenylalanine + H2O <=> Glycine + L-phenylalanine  (cytosol)
   Genes: ECP03047773_RS21410 or ECP03047773_RS00880 or ECP03047773_RS10630 or ECP03047773_RS17865 or ECP03047773_RS21010 or ECP03047773_RS18385 or ECP03047773_RS09725 or (ECP03047773_RS18385 or ECP03047773_RS00435)

16. Hydrolysis of Prolylglycine (GLYPROPRO1c), EC 3.4.13.18
   Glycylproline + H2O <=> Glycine + L-proline  (cytosol)
   Genes: ECP03047773_RS21410 or ECP03047773_RS00880 or ECP03047773_RS10630 or ECP03047773_RS17865 or ECP03047773_RS21010 or ECP03047773_RS18385 or ECP03047773_RS09725 or (ECP03047773_RS18385 or ECP03047773_RS00435)

17. Hydrolysis of Glycyl-L-tyrosine (GLYTYR1c), EC 3.4.11.23
   Glycyl-L-tyrosine + H2O <=> Glycine + L-tyrosine  (cytosol)
   Genes: ECP03047773_RS21410 or ECP03047773_RS00880 or ECP03047773_RS10630 or ECP03047773_RS17865 or ECP03047773_RS21010 or ECP03047773_RS18385 or ECP03047773_RS09725 or (ECP03047773_RS18385 or ECP03047773_RS00435)

18. Gly-Cys aminopeptidase (AMPTASEGC)
   Gly-Cys + H2O => L-cysteine + Glycine  (cytosol)
   Genes: ECP03047773_RS21410 or ECP03047773_RS00880 or ECP03047773_RS10630 or ECP03047773_RS17865 or ECP03047773_RS21010 or ECP03047773_RS18385 or ECP03047773_RS09725 or (ECP03047773_RS00435 or ECP03047773_RS18385)